SRR9222462.asm1 (Gibbons-Lab/2021_microbiome_course_data): Transport, Outer Membrane
Organism: an organism or community that the file does not name
32 reactions and 2 genes.
The model file names no subsystems; reactions are grouped by the subsystem or pathway that their identifiers have in BiGG, VMH, KEGG or MetaCyc, so a group may be only a fragment of its pathway.

1. 2 5 diketo D gluconate transport via diffusion  extracellular to periplasm
   2,5-diketo-D-gluconate [extracellular space] <-> 2,5-diketo-D-gluconate [periplasm]

2. 3-methylbutanoic acid transport via diffusion (extracellular to periplasm)
   3-Methylbutanoic acid [extracellular space] <-> 3-Methylbutanoic acid [periplasm]

3. 4 Oxopentanoate transport via diffusion
   4 Oxopentanoate [extracellular space] <-> 4 Oxopentanoate [periplasm]

4. Ampicilin transport  extracellular
   Ampicillin [extracellular space] <-> Ampicillin [periplasm]

5. Chloramphenicol transport via TolC system
   Chloramphenicol [periplasm] + H+ [periplasm] -> Chloramphenicol [extracellular space] + H+ [cytosol]
   Genes: k141_106_80 or k141_57_12

6. Co transport via diffusion (extracellular to periplasm)
   Carbon monoxide [extracellular space] <-> Carbon monoxide [periplasm]
   Genes: none (spontaneous)

7. Ferric-dicitrate transport via ton system (extracellular)
   Fe(III)dicitrate [extracellular space] + H+ [periplasm] -> Fe(III)dicitrate [periplasm] + H+ [cytosol]

8. Fe-enterobactin transport via ton system (extracellular)
   Fe-enterobactin [extracellular space] + H+ [periplasm] -> Fe-enterobactin [periplasm] + H+ [cytosol]

9. S 3 Hydroxyacetylthio acid transport diffusion C40  extracellularperiplasm
   3 Hydroxy 4 acetylthiobutanoic acid [periplasm] <-> 3 Hydroxy 4 acetylthiobutanoic acid [extracellular space]

10. Bicarbonate transport via diffusion (extracellular to periplasm)
   Bicarbonate [extracellular space] <-> Bicarbonate [periplasm]

11. Linoleic acid  n C182  transport periplasm
   Linoleic acid (all cis C18:2) n-6 [extracellular space] -> Linoleic acid (all cis C18:2) n-6 [periplasm]

12. Maltohexaose transport via diffusion (extracellular to periplasm) irreversible
   Maltohexaose [extracellular space] -> Maltohexaose [periplasm]

13. MaltoseMaltotriose transport via diffusion (extracellular to periplasm) irreversible
   Maltose [extracellular space] -> Maltose [periplasm]

14. 1-O-methyl-Beta-D-glucuronate via diffusion (extracellular)
   1-O-methyl-Beta-D-glucuronate [extracellular space] <-> 1-O-methyl-Beta-D-glucuronate [periplasm]

15. M xylene  outer membrane porin transport
   M-Xylene [extracellular space] <-> M-Xylene [periplasm]

16. Nitrogen exchange, diffusion (extra-organism to periplasm)
   Nitrogen [extracellular space] <-> Nitrogen [periplasm]

17. P xylene  outer membrane porin transport
   P-methyltoluene [extracellular space] <-> P-methyltoluene [periplasm]

18. R 3 Hydroxy acid transport diffusion C100  extracellular to periplasm
   3 hydroxydecanoic acid [periplasm] <-> 3 hydroxydecanoic acid [extracellular space]

19. R 3 Hydroxy acid transport diffusion C121  extracellularperiplasm
   3 Hydroxydodecanoic 5 en acid [periplasm] <-> 3 Hydroxydodecanoic 5 en acid [extracellular space]

20. R 3 Hydroxy acid transport diffusion C141  extracellularperiplasm
   3 hydroxy cis myristol 7 en [periplasm] <-> 3 hydroxy cis myristol 7 en [extracellular space]

21. R 3 Hydroxy acid transport diffusion C50  extracellular to periplasm
   3 Hydroxypentanoic acid [periplasm] <-> 3 Hydroxypentanoic acid [extracellular space]

22. R 3 Hydroxy acid transport diffusion C60  extracellular to periplasm
   3 hydroxyhexanoic acid [periplasm] <-> 3 hydroxyhexanoic acid [extracellular space]

23. R 3 Hydroxy acid transport diffusion C80  extracellular to periplasm
   3 hydroxyoctanoic acid [periplasm] <-> 3 hydroxyoctanoic acid [extracellular space]

24. R 3 Hydroxy acid transport diffusion C90  extracellular to periplasm
   3 hydroxynonanoic acid [periplasm] <-> 3 hydroxynonanoic acid [extracellular space]

25. R 3 Hydroxyphenyl acid transport diffusion C80  extracellularperiplasm
   3 Hydroxy 8 phenyloctanoic acid [periplasm] <-> 3 Hydroxy 8 phenyloctanoic acid [extracellular space]

26. R 3 Hydroxyacetylthio acid transport diffusion C60  extracellularperiplasm
   3 Hydroxy 6acetylthiohexanoic acid [periplasm] <-> 3 Hydroxy 6acetylthiohexanoic acid [extracellular space]

27. Salmochelin S4 Fe III transport via ton system extracellular
   H+ [periplasm] + Salmochelin-S4-Fe-III [extracellular space] -> H+ [cytosol] + Salmochelin-S4-Fe-III [periplasm]

28. Trinitrotoluene transport via diffusion  extracellular to periplasm  irreversible
   2 4 6 Trinitrotoluene [extracellular space] -> 2 4 6 Trinitrotoluene [periplasm]

29. Toluene  outer membrane porin transport
   Toluene [extracellular space] <-> Toluene [periplasm]

30. Tetracycline transport via TolC system
   H+ [periplasm] + Tetracycline [periplasm] -> H+ [cytosol] + Tetracycline [extracellular space]
   Genes: k141_106_80 or k141_57_12

31. Novobiocin transport via diffusion (extracellular to periplasm)
   Novobiocin [extracellular space] <-> Novobiocin [periplasm]
   Genes: none (spontaneous)

32. Novobiocin transport via TolC system
   H+ [periplasm] + Novobiocin [periplasm] -> H+ [cytosol] + Novobiocin [extracellular space]
   Genes: k141_106_80

Genes: k141_106_80, k141_57_12